PHAs Metabolism in an organism or community that the file does not name
Subsystem of SRR9275250.asm1 (Gibbons-Lab/2021_microbiome_course_data), a genome-scale metabolic model of an organism or community that the file does not name. It holds 48 reactions and 1 gene.
The model file names no subsystems; reactions are grouped by the subsystem or pathway that their identifiers have in BiGG, VMH, KEGG or MetaCyc, so a group may be only a fragment of its pathway.

reaction | equation | compartment | EC | gene rule | PMID
3 hydroxyacyl Coa dehydratase   3R  3 hydroxyhexanoyl CoA | (R)-Hydroxyhexanoyl-CoA <-> H2O + Trans-Hex-2-enoyl-CoA | cytosol | - | - | -
R hydroxy acyl CoA thioesterase  C60 | (R)-Hydroxyhexanoyl-CoA + H2O -> 3 hydroxyhexanoic acid + CoA + H+ | cytosol | - | k141_28_80 | -
3R  3 Hydroxyacyl CoANADP oxidoreductase | 3-Oxooctanoyl-CoA + H+ + NADPH <-> (R)-Hydroxyoctanoyl-CoA + NADP+ | cytosol | 1.1.1.36 | - | -
R hydroxy acyl CoA thioesterase  C80 | (R)-Hydroxyoctanoyl-CoA + H2O -> 3 hydroxyoctanoic acid + CoA + H+ | cytosol | - | k141_28_80 | -
R 3 Hydroxyacid Acyl CoA Synthetase  C100 | 3 hydroxydecanoic acid + ATP + CoA -> (R)-Hydroxydecanoyl-CoA + AMP + Diphosphate | cytosol | - | - | -
R hydroxy acyl CoA thioesterase  C100 | (R)-Hydroxydecanoyl-CoA + H2O -> 3 hydroxydecanoic acid + CoA + H+ | cytosol | - | k141_28_80 | -
R 3 Hydroxyacid Acyl CoA Synthetase  C101 | 3 Hydroxy 4Z decenic acid + ATP + CoA -> 3 Hydroxy 4Z decenoyl CoA + AMP + Diphosphate | cytosol | - | - | -
R hydroxy phenyl acyl CoA thioesterase  C101 | 3 Hydroxy 4Z decenoyl CoA + H2O -> 3 Hydroxy 4Z decenic acid + CoA + H+ | cytosol | - | k141_28_80 | -
R 3 Hydroxyacid Acyl CoA Synthetase  C120 | 3 Hydroxydodecanoic acid + ATP + CoA -> (R)-3-Hydroxydodecanoyl-CoA + AMP + Diphosphate | cytosol | - | - | -
R hydroxy acyl CoA thioesterase  C120 | (R)-3-Hydroxydodecanoyl-CoA + H2O -> 3 Hydroxydodecanoic acid + CoA + H+ | cytosol | - | k141_28_80 | -
R 3 Hydroxyacid Acyl CoA Synthetase  C121 | 3 Hydroxydodecanoic 5 en acid + ATP + CoA -> (R)-Hydroxydodecanoyl-5-en-CoA + AMP + Diphosphate | cytosol | - | - | -
R hydroxy acyl CoA thioesterase  C121 | (R)-Hydroxydodecanoyl-5-en-CoA + H2O -> 3 Hydroxydodecanoic 5 en acid + CoA + H+ | cytosol | - | k141_28_80 | -
R 3 Hydroxyacid Acyl CoA Synthetase  C121d6 | 3 Hydroxydodecanoic 6 en acid + ATP + CoA -> 3 hydroxy 6Z dodedecenyl CoA + AMP + Diphosphate | cytosol | - | - | -
R hydroxy acyl CoA thioesterase  C121d6 | 3 hydroxy 6Z dodedecenyl CoA + H2O -> 3 Hydroxydodecanoic 6 en acid + CoA + H+ | cytosol | - | k141_28_80 | -
R 3 Hydroxyacid Acyl CoA Synthetase  C140 | 3 Hydroxytetradecanoic acid + ATP + CoA -> (R)-3-hydroxytetradecanoyl-coa + AMP + Diphosphate | cytosol | - | - | -
R hydroxy acyl CoA thioesterase  C140 | (R)-3-hydroxytetradecanoyl-coa + H2O -> 3 Hydroxytetradecanoic acid + CoA + H+ | cytosol | - | k141_28_80 | -
R 3 Hydroxyacid Acyl CoA Synthetase  C141 | 3 hydroxy cis myristol 7 en + ATP + CoA -> (R)-3-hydroxy-cis-myristol-7-eoyl-CoA + AMP + Diphosphate | cytosol | - | - | -
R hydroxy acyl CoA thioesterase  C141 | (R)-3-hydroxy-cis-myristol-7-eoyl-CoA + H2O -> 3 hydroxy cis myristol 7 en + CoA + H+ | cytosol | - | k141_28_80 | -
R 3 Hydroxyacid Acyl CoA Synthetase  C141 | 3 hydroxy 5Z tetradecenic acid + ATP + CoA -> 3 hydroxy 5Z tetradecenyl CoA + AMP + Diphosphate | cytosol | - | - | -
R hydroxy acyl CoA thioesterase  C141 | 3 hydroxy 5Z tetradecenyl CoA + H2O -> 3 hydroxy 5Z tetradecenic acid + CoA + H+ | cytosol | - | k141_28_80 | -
R 3 Hydroxyacid Acyl CoA Synthetase  C142 | 3 hydroxy 5Z 8Z tetradecedienic acid + ATP + CoA -> 3 hydroxy 5Z 8Z tetradecedienyl CoA + AMP + Diphosphate | cytosol | - | - | -
R hydroxy acyl CoA thioesterase  C142 | 3 hydroxy 5Z 8Z tetradecedienyl CoA + H2O -> 3 hydroxy 5Z 8Z tetradecedienic acid + CoA + H+ | cytosol | - | k141_28_80 | -
R 3 Hydroxyacid Acyl CoA Synthetase  C160 | 3 Hydroxyhexadecanoic acid + ATP + CoA -> 3 Hydroxyhexadecanoyl CoA + AMP + Diphosphate | cytosol | - | - | -
R hydroxy acyl CoA thioesterase  C160 | 3 Hydroxyhexadecanoyl CoA + H2O -> 3 Hydroxyhexadecanoic acid + CoA + H+ | cytosol | - | k141_28_80 | -
R 3 Hydroxyacid Acyl CoA Synthetase  C50 | 3 Hydroxypentanoic acid + ATP + CoA -> 3 Hydroxpypentoyl CoA + AMP + Diphosphate | cytosol | - | - | -
R hydroxy acyl CoA thioesterase  C50 | 3 Hydroxpypentoyl CoA + H2O -> 3 Hydroxypentanoic acid + CoA + H+ | cytosol | - | k141_28_80 | -
R 3 Hydroxyacid Acyl CoA Synthetase  C70 | 3 hydroxyheptanoic acid + ATP + CoA -> 3 Hydroxyheptanoyl CoA + AMP + Diphosphate | cytosol | - | - | -
R hydroxy acyl CoA thioesterase  C70 | 3 Hydroxyheptanoyl CoA + H2O -> 3 hydroxyheptanoic acid + CoA + H+ | cytosol | - | k141_28_80 | -
R 3 Hydroxyacid Acyl CoA Synthetase  C90 | 3 hydroxynonanoic acid + ATP + CoA -> 3 Hydroxynonanoyl CoA + AMP + Diphosphate | cytosol | - | - | -
R hydroxy acyl CoA thioesterase  C90 | 3 Hydroxynonanoyl CoA + H2O -> 3 hydroxynonanoic acid + CoA + H+ | cytosol | - | k141_28_80 | -
R 3 Hydroxyacid Acyl CoA Synthetase  Phenyl C100 | 3 Hydroxy 10 phenyldecanoic acid + ATP + CoA -> 3 Hydroxyphenyldecanoyl CoA + AMP + Diphosphate | cytosol | - | - | -
R hydroxy phenyl acyl CoA thioesterase  Phenyl C100 | 3 Hydroxyphenyldecanoyl CoA + H2O -> 3 Hydroxy 10 phenyldecanoic acid + CoA + H+ | cytosol | - | k141_28_80 | -
R 3 Hydroxyacid Acyl CoA Synthetase  Phenyl C40 | 3 Hydroxyphenylbutanoic acid + ATP + CoA -> 3 Hydroxyphenylbutanoyl CoA + AMP + Diphosphate | cytosol | - | - | -
R hydroxy phenyl acyl CoA thioesterase  Phenyl C40 | 3 Hydroxyphenylbutanoyl CoA + H2O -> 3 Hydroxyphenylbutanoic acid + CoA + H+ | cytosol | - | k141_28_80 | -
R 3 Hydroxyacid Acyl CoA Synthetase  Phenyl C50 | 3 Hydroxy 5 phenylpentanoic acic + ATP + CoA -> 3 Hydroxyphenylpentanoyl CoA + AMP + Diphosphate | cytosol | - | - | -
R hydroxy phenyl acyl CoA thioesterase  Phenyl C50 | 3 Hydroxyphenylpentanoyl CoA + H2O -> 3 Hydroxy 5 phenylpentanoic acic + CoA + H+ | cytosol | - | k141_28_80 | -
R 3 Hydroxyacid Acyl CoA Synthetase  Phenyl C60 | 3 Hydroxy 6 phenylhexanoic acid + ATP + CoA -> 3 Hydroxyphenylhexanoyl CoA + AMP + Diphosphate | cytosol | - | - | -
R hydroxy phenyl acyl CoA thioesterase  Phenyl C60 | 3 Hydroxyphenylhexanoyl CoA + H2O -> 3 Hydroxy 6 phenylhexanoic acid + CoA + H+ | cytosol | - | k141_28_80 | -
R 3 Hydroxyacid Acyl CoA Synthetase  Phenyl C70 | 3 Hydroxy 7 phenylheptanoic acid + ATP + CoA -> 3 Hydroxyphenylheptanoyl CoA + AMP + Diphosphate | cytosol | - | - | -
R hydroxy phenyl acyl CoA thioesterase  Phenyl C70 | 3 Hydroxyphenylheptanoyl CoA + H2O -> 3 Hydroxy 7 phenylheptanoic acid + CoA + H+ | cytosol | - | k141_28_80 | -
R 3 Hydroxyacid Acyl CoA Synthetase  Phenyl C80 | 3 Hydroxy 8 phenyloctanoic acid + ATP + CoA -> 3 Hydroxyphenyloctanoyl CoA + AMP + Diphosphate | cytosol | - | - | -
R hydroxy phenyl acyl CoA thioesterase  Phenyl C80 | 3 Hydroxyphenyloctanoyl CoA + H2O -> 3 Hydroxy 8 phenyloctanoic acid + CoA + H+ | cytosol | - | k141_28_80 | -
R 3 Hydroxyacid Acyl CoA Synthetase  Phenyl C90 | 3 Hydroxy 9 phenylnonanoic acid + ATP + CoA -> 3 Hydroxyphenylnonanoyl CoA + AMP + Diphosphate | cytosol | - | - | -
R hydroxy phenyl acyl CoA thioesterase  Phenyl C90 | 3 Hydroxyphenylnonanoyl CoA + H2O -> 3 Hydroxy 9 phenylnonanoic acid + CoA + H+ | cytosol | - | k141_28_80 | -
R 3 Hydroxyacid Acyl CoA Synthetase  Acetylthio C40 | 3 Hydroxy 4 acetylthiobutanoic acid + ATP + CoA -> 3 Hydroxy 4 acetylthiobutanyl CoA + AMP + Diphosphate | cytosol | - | - | -
R hydroxy acetylthio acyl CoA thioesterase  Acetylthio C40 | 3 Hydroxy 4 acetylthiobutanyl CoA + H2O -> 3 Hydroxy 4 acetylthiobutanoic acid + CoA + H+ | cytosol | - | k141_28_80 | -
R 3 Hydroxyacid Acyl CoA Synthetase  Acetylthio C60 | 3 Hydroxy 6acetylthiohexanoic acid + ATP + CoA -> 3 Hydroxy 6 acetylthiohexanoyl CoA + AMP + Diphosphate | cytosol | - | - | -
R hydroxy acetylthio acyl CoA thioesterase  Acetylthio C60 | 3 Hydroxy 6 acetylthiohexanoyl CoA + H2O -> 3 Hydroxy 6acetylthiohexanoic acid + CoA + H+ | cytosol | - | k141_28_80 | -